Rectum.out.p_ctg.gfa.seq.fa.len.circular.fa.121 (ParkinsonLab/ChickenGIT_modeling): mycolate biosynthesis
Organism: an organism or community that the file does not name
54 reactions and 7 genes.

reaction | equation | compartment | EC | gene rule | PMID
rxn05324_c0: Dodecanoyl-[acyl-carrier protein]:malonyl-CoA C-acyltransferase(decarboxylating, oxoacyl- and enoyl-reducing) | H+ + NADH + (2E)-Dodecenoyl-[acp] => NAD + Dodecanoyl-ACP | cytosol | 2.3.1.85, 2.3.1.86 | Rectum_out_p_ctg_gfa_seq_fa_len_circular_1126705_1125194 or Rectum_out_p_ctg_gfa_seq_fa_len_circular_1461831_1463360 or Rectum_out_p_ctg_gfa_seq_fa_len_circular_242248_243012 or Rectum_out_p_ctg_gfa_seq_fa_len_circular_613918_613181 | -
rxn05345_c0: dodecanoyl-[acyl-carrier-protein]:malonyl-[acyl-carrier-protein] C-acyltransferase (decarboxylating) | H+ + Dodecanoyl-ACP + Malonyl-acyl-carrierprotein- => CO2 + 3-oxotetradecanoyl-acp + ACP | cytosol | 2.3.1.179, 2.3.1.41 | Rectum_out_p_ctg_gfa_seq_fa_len_circular_1126705_1125194 or Rectum_out_p_ctg_gfa_seq_fa_len_circular_1461831_1463360 or Rectum_out_p_ctg_gfa_seq_fa_len_circular_612642_611416 or Rectum_out_p_ctg_gfa_seq_fa_len_circular_613918_613181 or Rectum_out_p_ctg_gfa_seq_fa_len_circular_615888_614971 | -
rxn05342_c0: (3R)-3-Hydroxytetradecanoyl-[acyl-carrier-protein]:NADP+ oxidoreductase | NADP + HMA <=> H+ + NADPH + 3-oxotetradecanoyl-acp | cytosol | 2.3.1.85, 2.3.1.86 | Rectum_out_p_ctg_gfa_seq_fa_len_circular_1126705_1125194 or Rectum_out_p_ctg_gfa_seq_fa_len_circular_1461831_1463360 or Rectum_out_p_ctg_gfa_seq_fa_len_circular_613918_613181 | -
rxn05349_c0: acetyl-CoA:[acyl-carrier-protein] S-acetyltransferase | Acetyl-CoA + ACP <=> CoA + Acetyl-ACP | cytosol | 2.3.1.85, 2.3.1.86 | Rectum_out_p_ctg_gfa_seq_fa_len_circular_1126705_1125194 or Rectum_out_p_ctg_gfa_seq_fa_len_circular_1461831_1463360 or Rectum_out_p_ctg_gfa_seq_fa_len_circular_613918_613181 or Rectum_out_p_ctg_gfa_seq_fa_len_circular_615888_614971 | -
rxn05347_c0: Acyl-[acyl-carrier-protein]:malonyl-[acyl-carrier-protein] C-acyltransferase (decarboxylating) | H+ + Malonyl-acyl-carrierprotein- + Acetyl-ACP => CO2 + Acetoacetyl-ACP + ACP | cytosol | 2.3.1.179, 2.3.1.41 | Rectum_out_p_ctg_gfa_seq_fa_len_circular_1126705_1125194 or Rectum_out_p_ctg_gfa_seq_fa_len_circular_1461831_1463360 or Rectum_out_p_ctg_gfa_seq_fa_len_circular_612642_611416 or Rectum_out_p_ctg_gfa_seq_fa_len_circular_613918_613181 or Rectum_out_p_ctg_gfa_seq_fa_len_circular_615888_614971 | -
rxn05339_c0: (3R)-3-Hydroxybutanoyl-[acyl-carrier protein]:NADP+ oxidoreductase | NADP + (R)-3-Hydroxybutanoyl-[acyl-carrier protein] <=> H+ + NADPH + Acetoacetyl-ACP | cytosol | 2.3.1.85, 2.3.1.86 | Rectum_out_p_ctg_gfa_seq_fa_len_circular_1126705_1125194 or Rectum_out_p_ctg_gfa_seq_fa_len_circular_1461831_1463360 or Rectum_out_p_ctg_gfa_seq_fa_len_circular_613918_613181 | -
rxn05465_c0: Malonyl-CoA:[acyl-carrier-protein] S-malonyltransferase | Malonyl-CoA + ACP => CoA + Malonyl-acyl-carrierprotein- | cytosol | 2.3.1.39 | Rectum_out_p_ctg_gfa_seq_fa_len_circular_1126705_1125194 or Rectum_out_p_ctg_gfa_seq_fa_len_circular_1461831_1463360 or Rectum_out_p_ctg_gfa_seq_fa_len_circular_613918_613181 or Rectum_out_p_ctg_gfa_seq_fa_len_circular_614893_613955 | -
rxn05343_c0: Octanoyl-[acyl-carrier protein]:malonyl-[acyl-carrier-protein] C-acyltransferase (decarboxylating) | H+ + Octanoyl-ACP + Malonyl-acyl-carrierprotein- => CO2 + 3-oxodecanoyl-acp + ACP | cytosol | 2.3.1.179, 2.3.1.41 | Rectum_out_p_ctg_gfa_seq_fa_len_circular_1126705_1125194 or Rectum_out_p_ctg_gfa_seq_fa_len_circular_1461831_1463360 or Rectum_out_p_ctg_gfa_seq_fa_len_circular_612642_611416 or Rectum_out_p_ctg_gfa_seq_fa_len_circular_613918_613181 or Rectum_out_p_ctg_gfa_seq_fa_len_circular_615888_614971 | -
rxn05338_c0: (3R)-3-Hydroxydecanoyl-[acyl-carrier-protein]:NADP+ oxidoreductase | H+ + NADPH + 3-oxodecanoyl-acp => NADP + (R)-3-Hydroxydecanoyl-[acyl-carrier protein] | cytosol | 2.3.1.85, 2.3.1.86 | Rectum_out_p_ctg_gfa_seq_fa_len_circular_1126705_1125194 or Rectum_out_p_ctg_gfa_seq_fa_len_circular_1461831_1463360 or Rectum_out_p_ctg_gfa_seq_fa_len_circular_613918_613181 | -
rxn05333_c0: (3R)-3-Hydroxybutanoyl-[acyl-carrier-protein] hydro-lyase | (R)-3-Hydroxydecanoyl-[acyl-carrier protein] <=> H2O + (2E)-Decenoyl-[acp] | cytosol | 2.3.1.85, 2.3.1.86 | Rectum_out_p_ctg_gfa_seq_fa_len_circular_1126705_1125194 or Rectum_out_p_ctg_gfa_seq_fa_len_circular_1461831_1463360 or Rectum_out_p_ctg_gfa_seq_fa_len_circular_613918_613181 | -
rxn05327_c0: Decanoyl-[acyl-carrier protein]:malonyl-CoA C-acyltransferase(decarboxylating, oxoacyl- and enoyl-reducing) | H+ + NADH + (2E)-Decenoyl-[acp] => NAD + Decanoyl-ACP | cytosol | 2.3.1.85, 2.3.1.86 | Rectum_out_p_ctg_gfa_seq_fa_len_circular_1126705_1125194 or Rectum_out_p_ctg_gfa_seq_fa_len_circular_1461831_1463360 or Rectum_out_p_ctg_gfa_seq_fa_len_circular_242248_243012 or Rectum_out_p_ctg_gfa_seq_fa_len_circular_613918_613181 | -
rxn05348_c0: Decanoyl-[acyl-carrier protein]:malonyl-[acyl-carrier-protein] C-acyltransferase (decarboxylating) | H+ + Decanoyl-ACP + Malonyl-acyl-carrierprotein- => CO2 + 3-oxododecanoyl-acp + ACP | cytosol | 2.3.1.179, 2.3.1.41 | Rectum_out_p_ctg_gfa_seq_fa_len_circular_1126705_1125194 or Rectum_out_p_ctg_gfa_seq_fa_len_circular_1461831_1463360 or Rectum_out_p_ctg_gfa_seq_fa_len_circular_612642_611416 or Rectum_out_p_ctg_gfa_seq_fa_len_circular_613918_613181 or Rectum_out_p_ctg_gfa_seq_fa_len_circular_615888_614971 | -
rxn05340_c0: (3R)-3-Hydroxydodecanoyl-[acyl-carrier-protein]:NADP+ oxidoreductase | NADP + D-3-Hydroxydodecanoyl-[acp] <=> H+ + NADPH + 3-oxododecanoyl-acp | cytosol | 2.3.1.85, 2.3.1.86 | Rectum_out_p_ctg_gfa_seq_fa_len_circular_1126705_1125194 or Rectum_out_p_ctg_gfa_seq_fa_len_circular_1461831_1463360 or Rectum_out_p_ctg_gfa_seq_fa_len_circular_613918_613181 | -
rxn05344_c0: Tetradecanoyl-[acyl-carrier protein]:malonyl-[acyl-carrier-protein] C-acyltransferase (decarboxylating) | H+ + Myristoyl-ACP + Malonyl-acyl-carrierprotein- => CO2 + 3-oxohexadecanoyl-acp + ACP | cytosol | 2.3.1.179, 2.3.1.41 | Rectum_out_p_ctg_gfa_seq_fa_len_circular_1126705_1125194 or Rectum_out_p_ctg_gfa_seq_fa_len_circular_1461831_1463360 or Rectum_out_p_ctg_gfa_seq_fa_len_circular_612642_611416 or Rectum_out_p_ctg_gfa_seq_fa_len_circular_613918_613181 or Rectum_out_p_ctg_gfa_seq_fa_len_circular_615888_614971 | -
rxn05336_c0: (3R)-3-Hydroxypalmitoyl-[acyl-carrier-protein]:NADP+ oxidoreductase | NADP + R-3-hydroxypalmitoyl-acyl-carrierprotein- <=> H+ + NADPH + 3-oxohexadecanoyl-acp | cytosol | 2.3.1.85, 2.3.1.86 | Rectum_out_p_ctg_gfa_seq_fa_len_circular_1126705_1125194 or Rectum_out_p_ctg_gfa_seq_fa_len_circular_1461831_1463360 or Rectum_out_p_ctg_gfa_seq_fa_len_circular_613918_613181 | -
rxn05346_c0: butyryl-[acyl-carrier protein]:malonyl-[acyl-carrier-protein] C-acyltransferase (decarboxylating) | H+ + Butyryl-ACP + Malonyl-acyl-carrierprotein- => CO2 + 3-Oxohexanoyl-[acp] + ACP | cytosol | 2.3.1.179, 2.3.1.41 | Rectum_out_p_ctg_gfa_seq_fa_len_circular_1126705_1125194 or Rectum_out_p_ctg_gfa_seq_fa_len_circular_1461831_1463360 or Rectum_out_p_ctg_gfa_seq_fa_len_circular_612642_611416 or Rectum_out_p_ctg_gfa_seq_fa_len_circular_613918_613181 or Rectum_out_p_ctg_gfa_seq_fa_len_circular_615888_614971 | -
rxn05337_c0: (3R)-3-Hydroxyhexanoyl-[acyl-carrier-protein]:NADP+ oxidoreductase | NADP + D-3-Hydroxyhexanoyl-[acp] <=> H+ + NADPH + 3-Oxohexanoyl-[acp] | cytosol | 2.3.1.85, 2.3.1.86 | Rectum_out_p_ctg_gfa_seq_fa_len_circular_1126705_1125194 or Rectum_out_p_ctg_gfa_seq_fa_len_circular_1461831_1463360 or Rectum_out_p_ctg_gfa_seq_fa_len_circular_613918_613181 | -
rxn05350_c0: hexanoyl-[acyl-carrier protein]:malonyl-[acyl-carrier-protein] C-acyltransferase (decarboxylating) | H+ + Hexanoyl-ACP + Malonyl-acyl-carrierprotein- => CO2 + 3-oxooctanoyl-acp + ACP | cytosol | 2.3.1.179, 2.3.1.41 | Rectum_out_p_ctg_gfa_seq_fa_len_circular_1126705_1125194 or Rectum_out_p_ctg_gfa_seq_fa_len_circular_1461831_1463360 or Rectum_out_p_ctg_gfa_seq_fa_len_circular_612642_611416 or Rectum_out_p_ctg_gfa_seq_fa_len_circular_613918_613181 or Rectum_out_p_ctg_gfa_seq_fa_len_circular_615888_614971 | -
rxn05341_c0: (3R)-3-Hydroxyoctanoyl-[acyl-carrier-protein]:NADP+ oxidoreductase | NADP + (R)-3-Hydroxyoctanoyl-[acyl-carrier protein] <=> H+ + NADPH + 3-oxooctanoyl-acp | cytosol | 2.3.1.85, 2.3.1.86 | Rectum_out_p_ctg_gfa_seq_fa_len_circular_1126705_1125194 or Rectum_out_p_ctg_gfa_seq_fa_len_circular_1461831_1463360 or Rectum_out_p_ctg_gfa_seq_fa_len_circular_613918_613181 | -
rxn07997_c0: 3-oxoacyl-[acyl-carrier-protein] synthase (n-C12:1) | H+ + Malonyl-acyl-carrierprotein- + cis-dec-3-enoyl-[acyl-carrier protein] => CO2 + ACP + 3-oxo-cis-dodec-5-enoyl-[acyl-carrier protein] | cytosol | 2.3.1.179, 2.3.1.41 | Rectum_out_p_ctg_gfa_seq_fa_len_circular_612642_611416 | -
rxn07998_c0: 3-oxoacyl-[acyl-carrier-protein] synthase (n-C14:1) | H+ + Malonyl-acyl-carrierprotein- + cis-dodec-5-enoyl-[acyl-carrier protein] => CO2 + ACP + 3-oxo-cis-myristol-7-eoyl-[acyl-carrier protein] | cytosol | 2.3.1.179, 2.3.1.41 | Rectum_out_p_ctg_gfa_seq_fa_len_circular_612642_611416 | -
rxn08000_c0: 3-oxoacyl-[acyl-carrier-protein] synthase (n-C16:1) | H+ + Malonyl-acyl-carrierprotein- + Tetradecenoyl-ACP => CO2 + ACP + 3-oxo-cis-palm-9-eoyl-[acyl-carrier protein] | cytosol | 2.3.1.179, 2.3.1.41 | Rectum_out_p_ctg_gfa_seq_fa_len_circular_612642_611416 | -
rxn08001_c0: 3-oxoacyl-[acyl-carrier-protein] synthase (n-C18:0) | H+ + Malonyl-acyl-carrierprotein- + Palmitoyl-ACP => CO2 + ACP + 3-Oxooctadecanoyl-[acyl-carrier protein] | cytosol | 2.3.1.179, 2.3.1.41 | Rectum_out_p_ctg_gfa_seq_fa_len_circular_612642_611416 | -
rxn08002_c0: 3-oxoacyl-[acyl-carrier-protein] synthase (n-C18:1) | H+ + Malonyl-acyl-carrierprotein- + Hexadecenoyl-ACP => CO2 + ACP + 3-oxo-cis-vacc-11-enoyl-[acyl-carrier protein] | cytosol | 2.3.1.179, 2.3.1.41 | Rectum_out_p_ctg_gfa_seq_fa_len_circular_612642_611416 | -
rxn13667_c0: b-ketoacyl synthetase (Iso-C14:0) | 12 H+ + 8 NADPH + 4 Malonyl-acyl-carrierprotein- + Iso-C6:0 ACP => 4 H2O + 4 CO2 + 8 NADP + 4 ACP + Iso-C14:0 ACP | cytosol | 2.3.1.179, 2.3.1.41 | Rectum_out_p_ctg_gfa_seq_fa_len_circular_612642_611416 | -
rxn13668_c0: b-ketoacyl synthetase (Iso-C15:0) | 12 H+ + 8 NADPH + 4 Malonyl-acyl-carrierprotein- + Iso-C7:0 ACP => 4 H2O + 4 CO2 + 8 NADP + 4 ACP + iso-C15:0 ACP | cytosol | 2.3.1.179, 2.3.1.41 | Rectum_out_p_ctg_gfa_seq_fa_len_circular_612642_611416 | -
rxn13669_c0: b-ketoacyl synthetase (C15:0) | 15 H+ + 10 NADPH + 5 Malonyl-acyl-carrierprotein- + Fatty Acid (n-C5:0 ACP) => 5 H2O + 5 CO2 + 10 NADP + 5 ACP + pentadecanoyl-ACP (n-C15:0ACP) | cytosol | 2.3.1.179, 2.3.1.41 | Rectum_out_p_ctg_gfa_seq_fa_len_circular_612642_611416 | -
rxn13671_c0: b-ketoacyl synthetase (Iso-C16:0) | 15 H+ + 10 NADPH + 5 Malonyl-acyl-carrierprotein- + Iso-C6:0 ACP => 5 H2O + 5 CO2 + 10 NADP + 5 ACP + Iso-C16:0 ACP | cytosol | 2.3.1.179, 2.3.1.41 | Rectum_out_p_ctg_gfa_seq_fa_len_circular_612642_611416 | -
rxn13673_c0: b-ketoacyl synthetase (C17:0) | 18 H+ + 12 NADPH + 6 Malonyl-acyl-carrierprotein- + Fatty Acid (n-C5:0 ACP) => 6 H2O + 6 CO2 + 12 NADP + 6 ACP + heptadecanoyl-ACP (n-C17:0ACP) | cytosol | 2.3.1.179, 2.3.1.41 | Rectum_out_p_ctg_gfa_seq_fa_len_circular_612642_611416 | -
rxn27984_c0: MALONYL-ACPDECARBOX-RXN | H+ + Malonyl-acyl-carrierprotein- => CO2 + Acetyl-ACP | cytosol | 2.3.1.179, 2.3.1.41 | Rectum_out_p_ctg_gfa_seq_fa_len_circular_612642_611416 | -
rxn05329_c0: (3R)-3-Hydroxybutanoyl-[acyl-carrier-protein] hydro-lyase | (R)-3-Hydroxybutanoyl-[acyl-carrier protein] => H2O + But-2-enoyl-[acyl-carrier protein] | cytosol | 4.2.1.59, 4.2.1.58, 4.2.1.60, 4.2.1.61 | - | -
rxn05322_c0: Butyryl-[acyl-carrier protein]:malonyl-CoA C-acyltransferase(decarboxylating, oxoacyl- and enoyl-reducing) | H+ + NADH + But-2-enoyl-[acyl-carrier protein] => NAD + Butyryl-ACP | cytosol | 2.3.1.85, 2.3.1.86 | Rectum_out_p_ctg_gfa_seq_fa_len_circular_1126705_1125194 or Rectum_out_p_ctg_gfa_seq_fa_len_circular_1461831_1463360 or Rectum_out_p_ctg_gfa_seq_fa_len_circular_242248_243012 or Rectum_out_p_ctg_gfa_seq_fa_len_circular_613918_613181 | -
rxn07981_c0: 3-hydroxyacyl-[acyl-carrier-protein] dehydratase (n-C4:0) | (R)-3-Hydroxyacyl-[acyl-carrier protein] <=> H2O + But-2-enoyl-[acyl-carrier protein] | cytosol | 4.2.1.59, 4.2.1.58, 4.2.1.60, 4.2.1.61 | - | -
rxn05330_c0: (3R)-3-Hydroxybutanoyl-[acyl-carrier-protein] hydro-lyase | D-3-Hydroxyhexanoyl-[acp] <=> H2O + (2E)-Hexenoyl-[acp] | cytosol | 2.3.1.85, 2.3.1.86 | Rectum_out_p_ctg_gfa_seq_fa_len_circular_1126705_1125194 or Rectum_out_p_ctg_gfa_seq_fa_len_circular_1461831_1463360 or Rectum_out_p_ctg_gfa_seq_fa_len_circular_613918_613181 | -
rxn05326_c0: Hexanoyl-[acyl-carrier protein]:malonyl-CoA C-acyltransferase(decarboxylating, oxoacyl- and enoyl-reducing) | H+ + NADH + (2E)-Hexenoyl-[acp] => NAD + Hexanoyl-ACP | cytosol | 2.3.1.85, 2.3.1.86 | Rectum_out_p_ctg_gfa_seq_fa_len_circular_1126705_1125194 or Rectum_out_p_ctg_gfa_seq_fa_len_circular_1461831_1463360 or Rectum_out_p_ctg_gfa_seq_fa_len_circular_242248_243012 or Rectum_out_p_ctg_gfa_seq_fa_len_circular_613918_613181 | -
rxn05332_c0: (3R)-3-Hydroxypalmitoyl-[acyl-carrier-protein] hydro-lyase | R-3-hydroxypalmitoyl-acyl-carrierprotein- <=> H2O + (2E)-Hexadecenoyl-[acp] | cytosol | 2.3.1.85, 2.3.1.86 | Rectum_out_p_ctg_gfa_seq_fa_len_circular_1126705_1125194 or Rectum_out_p_ctg_gfa_seq_fa_len_circular_1461831_1463360 or Rectum_out_p_ctg_gfa_seq_fa_len_circular_613918_613181 | -
rxn05328_c0: Hexadecanoyl-[acyl-carrier protein]:malonyl-CoA C-acyltransferase(decarboxylating, oxoacyl- and enoyl-reducing) | H+ + NADH + (2E)-Hexadecenoyl-[acp] => NAD + hexadecanoyl-acp | cytosol | 2.3.1.85, 2.3.1.86 | Rectum_out_p_ctg_gfa_seq_fa_len_circular_1126705_1125194 or Rectum_out_p_ctg_gfa_seq_fa_len_circular_1461831_1463360 or Rectum_out_p_ctg_gfa_seq_fa_len_circular_242248_243012 or Rectum_out_p_ctg_gfa_seq_fa_len_circular_613918_613181 | -
rxn08392_c0: trans hexadecenoyl-[acp] reductase | H+ + NADH + (2E)-Hexadecenoyl-[acp] => NAD + Palmitoyl-ACP | cytosol | 1.3.1.9 | Rectum_out_p_ctg_gfa_seq_fa_len_circular_242248_243012 | -
rxn05334_c0: (3R)-3-Hydroxybutanoyl-[acyl-carrier-protein] hydro-lyase | (R)-3-Hydroxyoctanoyl-[acyl-carrier protein] => H2O + (2E)-Octenoyl-[acp] | cytosol | 2.3.1.85, 2.3.1.86 | Rectum_out_p_ctg_gfa_seq_fa_len_circular_1126705_1125194 or Rectum_out_p_ctg_gfa_seq_fa_len_circular_1461831_1463360 or Rectum_out_p_ctg_gfa_seq_fa_len_circular_613918_613181 | -
rxn05325_c0: Octanoyl-[acyl-carrier protein]:malonyl-CoA C-acyltransferase(decarboxylating, oxoacyl- and enoyl-reducing) | H+ + NADH + (2E)-Octenoyl-[acp] => NAD + Octanoyl-ACP | cytosol | 2.3.1.85, 2.3.1.86 | Rectum_out_p_ctg_gfa_seq_fa_len_circular_1126705_1125194 or Rectum_out_p_ctg_gfa_seq_fa_len_circular_1461831_1463360 or Rectum_out_p_ctg_gfa_seq_fa_len_circular_242248_243012 or Rectum_out_p_ctg_gfa_seq_fa_len_circular_613918_613181 | -
rxn05335_c0: (3R)-3-Hydroxypalmitoyl-[acyl-carrier-protein] hydro-lyase | HMA <=> H2O + (2E)-Tetradecenoyl-[acp] | cytosol | 2.3.1.85, 2.3.1.86 | Rectum_out_p_ctg_gfa_seq_fa_len_circular_1126705_1125194 or Rectum_out_p_ctg_gfa_seq_fa_len_circular_1461831_1463360 or Rectum_out_p_ctg_gfa_seq_fa_len_circular_613918_613181 | -
rxn05323_c0: Tetradecanoyl-[acyl-carrier protein]:malonyl-CoA C-acyltransferase(decarboxylating, oxoacyl- and enoyl-reducing) | H+ + NADH + (2E)-Tetradecenoyl-[acp] => NAD + Myristoyl-ACP | cytosol | 2.3.1.85, 2.3.1.86 | Rectum_out_p_ctg_gfa_seq_fa_len_circular_1126705_1125194 or Rectum_out_p_ctg_gfa_seq_fa_len_circular_1461831_1463360 or Rectum_out_p_ctg_gfa_seq_fa_len_circular_242248_243012 or Rectum_out_p_ctg_gfa_seq_fa_len_circular_613918_613181 | -
rxn05994_c0: acyl-[acyl-carrier-protein]:NAD+ oxidoreductase | H+ + NADH + trans-2,3-Dehydroacyl-[acyl-carrier protein] => NAD + Acyl-[acyl-carrier protein] | cytosol | 1.3.1.9 | Rectum_out_p_ctg_gfa_seq_fa_len_circular_242248_243012 | -
rxn06698_c0: (3R)-3-Hydroxypalmitoyl-[acyl-carrier protein] hydro-lyase | R-3-hydroxypalmitoyl-acyl-carrierprotein- <=> H2O + 2-Hexadecenoyl-[acyl-carrier protein] | cytosol | 4.2.1.59, 4.2.1.58, 4.2.1.60, 4.2.1.61 | - | -
rxn07579_c0: rxn07579 | H+ + NADH + (2E)-Octadecenoyl-[acp] => NAD + Stearoyl-[acyl-carrier protein] | cytosol | 1.3.1.9 | Rectum_out_p_ctg_gfa_seq_fa_len_circular_242248_243012 | -
rxn07976_c0: 3-hydroxyacyl-[acyl-carrier-protein] dehydratase (n-C12:1) | (R)-3-hydroxy-cis-dodec-5-enoyl-[acyl-carrier protein] => H2O + trans-3-cis-5-dodecenoyl-[acyl-carrier protein] | cytosol | 4.2.1.59, 4.2.1.58, 4.2.1.60, 4.2.1.61 | - | -
rxn08386_c0: enoyl-[acyl-carrier-protein] reductase (NADH) (n-C12:1) | H+ + NADH + trans-3-cis-5-dodecenoyl-[acyl-carrier protein] <=> NAD + cis-dodec-5-enoyl-[acyl-carrier protein] | cytosol | 1.3.1.9 | Rectum_out_p_ctg_gfa_seq_fa_len_circular_242248_243012 | -
rxn07977_c0: 3-hydroxyacyl-[acyl-carrier-protein] dehydratase (n-C14:1) | (R)-3-hydroxy-cis-myristol-7-eoyl-[acyl-carrier protein] => H2O + trans-3-cis-7-myristoleoyl-[acyl-carrier protein] | cytosol | 4.2.1.59, 4.2.1.58, 4.2.1.60, 4.2.1.61 | - | -
rxn08390_c0: enoyl-[acyl-carrier-protein] reductase (NADH) (n-C14:1) | H+ + NADH + trans-3-cis-7-myristoleoyl-[acyl-carrier protein] <=> NAD + Tetradecenoyl-ACP | cytosol | 1.3.1.9 | Rectum_out_p_ctg_gfa_seq_fa_len_circular_242248_243012 | -
rxn07978_c0: 3-hydroxyacyl-[acyl-carrier-protein] dehydratase (n-C16:1) | (R)-3-hydroxy-cis-palm-9-eoyl-[acyl-carrier protein] => H2O + trans-3-cis-9-palmitoleoyl-[acyl-carrier protein] | cytosol | 4.2.1.59, 4.2.1.58, 4.2.1.60, 4.2.1.61 | - | -
rxn08394_c0: enoyl-[acyl-carrier-protein] reductase (NADH) (n-C16:1) | H+ + NADH + trans-3-cis-9-palmitoleoyl-[acyl-carrier protein] <=> NAD + Hexadecenoyl-ACP | cytosol | 1.3.1.9 | Rectum_out_p_ctg_gfa_seq_fa_len_circular_242248_243012 | -
rxn07979_c0: 3-hydroxyacyl-[acyl-carrier-protein] dehydratase (n-C18:0) | R-3-Hydroxyoctadecanoyl-acyl-carrierprotein- => H2O + trans-octadec-2-enoyl-[acyl-carrier protein] | cytosol | 4.2.1.59, 4.2.1.58, 4.2.1.60, 4.2.1.61 | - | -
rxn07980_c0: 3-hydroxyacyl-[acyl-carrier-protein] dehydratase (n-C18:1) | (R)-3-hydroxy-cis-vacc-11-enoyl-[acyl-carrier protein] => H2O + trans-3-cis-11-vacceoyl-[acyl-carrier protein] | cytosol | 4.2.1.59, 4.2.1.58, 4.2.1.60, 4.2.1.61 | - | -
rxn08398_c0: enoyl-[acyl-carrier-protein] reductase (NADH) (n-C18:1) | H+ + NADH + trans-3-cis-11-vacceoyl-[acyl-carrier protein] <=> NAD + Octadecenoyl-ACP | cytosol | 1.3.1.9 | Rectum_out_p_ctg_gfa_seq_fa_len_circular_242248_243012 | -